One subsystem of AGORA2 Clostridium sp BNL1100, a genome-scale metabolic model of Clostridium sp BNL1100, version 2.01: 88 reactions and 23 genes.

1. Fatty-Acid- Coenzyme A Ligase (Tetradecanoate), EC 6.2.1.3
   ATP + CoA + tetradecanoate (n-C14:0) -> AMP + Diphosphate + Tetradecanoyl-CoA (n-C14:0CoA)  (cytosol)
   Genes: CLO1100_RS04320 or CLO1100_RS02390 or CLO1100_RS06325 or CLO1100_RS04335 or CLO1100_RS18215 or CLO1100_RS13410 or CLO1100_RS15290 or CLO1100_RS15835 or CLO1100_RS03590 or CLO1100_RS06330 or CLO1100_RS06355 or CLO1100_RS02400 or CLO1100_RS04325 or CLO1100_RS04300

2. C160 Fatty Acid Activation, EC 6.2.1.3
   ATP + CoA + Hexadecanoate (n-C16:0) -> AMP + Palmitoyl-CoA (n-C16:0CoA) + Diphosphate  (cytosol)
   Genes: CLO1100_RS02390 or CLO1100_RS04320 or CLO1100_RS13410 or CLO1100_RS15290 or CLO1100_RS15835 or CLO1100_RS04335 or CLO1100_RS06325 or CLO1100_RS18215 or CLO1100_RS06355 or CLO1100_RS02400 or CLO1100_RS06330 or CLO1100_RS03590 or CLO1100_RS04300 or CLO1100_RS04325

3. Fatty-Acid- Coenzyme A Ligase (Hexadecenoate)
   ATP + CoA + Hexadecenoate (n-C16:1) <-> AMP + Hexadecenoyl-CoA (n-C16:1CoA) + Diphosphate  (cytosol)
   Genes: CLO1100_RS18215 or CLO1100_RS04335 or CLO1100_RS06325 or CLO1100_RS15835 or CLO1100_RS15290 or CLO1100_RS13410 or CLO1100_RS04320 or CLO1100_RS02390 or CLO1100_RS04325 or CLO1100_RS04300 or CLO1100_RS03590 or CLO1100_RS06330 or CLO1100_RS02400 or CLO1100_RS06355

4. C180 Fatty Acid Activation, EC 6.2.1.3
   ATP + CoA + octadecanoate (n-C18:0) -> AMP + Diphosphate + Stearoyl-CoA (n-C18:0CoA)  (cytosol)
   Genes: CLO1100_RS04325 or CLO1100_RS04300 or CLO1100_RS03590 or CLO1100_RS06330 or CLO1100_RS06355 or CLO1100_RS02400 or CLO1100_RS04335 or CLO1100_RS06325 or CLO1100_RS18215 or CLO1100_RS13410 or CLO1100_RS15290 or CLO1100_RS15835 or CLO1100_RS04320 or CLO1100_RS02390

5. C181 Fatty Acid Activation, EC 6.2.1.3
   ATP + CoA + octadecenoate (n-C18:1) -> AMP + Octadecenoyl-CoA (n-C18:1CoA) + Diphosphate  (cytosol)
   Genes: CLO1100_RS13410 or CLO1100_RS15290 or CLO1100_RS15835 or CLO1100_RS04335 or CLO1100_RS06325 or CLO1100_RS18215 or CLO1100_RS02390 or CLO1100_RS04320 or CLO1100_RS04300 or CLO1100_RS04325 or CLO1100_RS06355 or CLO1100_RS02400 or CLO1100_RS03590 or CLO1100_RS06330

6. fatty-acid--CoA ligase (ANTEISO15), EC 6.2.1.3
   ATP + CoA + Fatty acid (Anteiso-C15:0) <-> fa4coa,Anteiso-C15:0 CoA Anteisopentadecanoyl-CoA + AMP + Diphosphate  (cytosol)
   Genes: CLO1100_RS04320 or CLO1100_RS02390 or CLO1100_RS18215 or CLO1100_RS04335 or CLO1100_RS06325 or CLO1100_RS15835 or CLO1100_RS13410 or CLO1100_RS15290 or CLO1100_RS06330 or CLO1100_RS03590 or CLO1100_RS02400 or CLO1100_RS06355 or CLO1100_RS04325 or CLO1100_RS04300

7. fatty-acid--CoA ligase (ANTEISO17), EC 6.2.1.3
   ATP + CoA + Fatty acid (Anteiso-C17:0) <-> fa12coa,Anteiso-C17:0 CoA Anteisoheptadecanoyl-CoA + AMP + Diphosphate  (cytosol)
   Genes: CLO1100_RS04320 or CLO1100_RS02390 or CLO1100_RS18215 or CLO1100_RS06325 or CLO1100_RS04335 or CLO1100_RS15835 or CLO1100_RS13410 or CLO1100_RS15290 or CLO1100_RS03590 or CLO1100_RS06330 or CLO1100_RS02400 or CLO1100_RS06355 or CLO1100_RS04325 or CLO1100_RS04300

8. fatty-acid--CoA ligase (ISO14), EC 6.2.1.3
   ATP + CoA + Fatty acid (Iso-C14:0) <-> AMP + fa1coa,Iso-C14:0 CoA Isotetradecanoyl-CoA + Diphosphate  (cytosol)
   Genes: CLO1100_RS18215 or CLO1100_RS04335 or CLO1100_RS06325 or CLO1100_RS15835 or CLO1100_RS15290 or CLO1100_RS13410 or CLO1100_RS04320 or CLO1100_RS02390 or CLO1100_RS04325 or CLO1100_RS04300 or CLO1100_RS03590 or CLO1100_RS06330 or CLO1100_RS02400 or CLO1100_RS06355

9. fatty-acid--CoA ligase (ISO15), EC 6.2.1.3
   ATP + CoA + Fatty acid (Iso-C15:0) <-> AMP + fa3coa,Iso-C15:0 CoA Isopentadecanoyl-CoA + Diphosphate  (cytosol)
   Genes: CLO1100_RS02400 or CLO1100_RS06355 or CLO1100_RS06330 or CLO1100_RS03590 or CLO1100_RS04300 or CLO1100_RS04325 or CLO1100_RS02390 or CLO1100_RS04320 or CLO1100_RS15835 or CLO1100_RS13410 or CLO1100_RS15290 or CLO1100_RS18215 or CLO1100_RS06325 or CLO1100_RS04335

10. fatty-acid--CoA ligase (ISO16), EC 6.2.1.3
   ATP + CoA + Fatty acid (iso-C16:0) <-> AMP + fa6coa,Iso-C16:0 CoA Isohexadecanoyl-CoA + Diphosphate  (cytosol)
   Genes: CLO1100_RS18215 or CLO1100_RS04335 or CLO1100_RS06325 or CLO1100_RS15835 or CLO1100_RS15290 or CLO1100_RS13410 or CLO1100_RS04320 or CLO1100_RS02390 or CLO1100_RS04325 or CLO1100_RS04300 or CLO1100_RS06330 or CLO1100_RS03590 or CLO1100_RS02400 or CLO1100_RS06355

11. fatty-acid--CoA ligase (ISO17), EC 6.2.1.3
   ATP + CoA + Fatty acid (Iso-C17:0) <-> AMP + fa11coa, Iso-C17:0 CoA Isoheptadecanoyl-CoA + Diphosphate  (cytosol)
   Genes: CLO1100_RS04300 or CLO1100_RS04325 or CLO1100_RS02400 or CLO1100_RS06355 or CLO1100_RS03590 or CLO1100_RS06330 or CLO1100_RS15835 or CLO1100_RS15290 or CLO1100_RS13410 or CLO1100_RS18215 or CLO1100_RS04335 or CLO1100_RS06325 or CLO1100_RS02390 or CLO1100_RS04320

12. 10-methyl-3-hydroxy-dodecanoyl-ACP hydro-lyase, EC 4.2.1.59
   10-methyl-3-hydroxy-dodecanoyl-ACP -> 10-methyl-trans-dodec-2-enoyl-ACP + H2O  (cytosol)

13. 10mtddec2eACP[c][e]:nad[c]P+ oxidoreductase (A-specific), EC 1.3.1.10
   10-methyl-trans-dodec-2-enoyl-ACP + H+ + NADPH -> 10-methyl-dodecanoyl-ACP + NADP+  (cytosol)

14. 10-methyl-dodecanoyl-ACPmalonyl-[acyl-carrier-protein] C-acyltransferase (decarboxylating), EC 2.3.1.41
   10-methyl-dodecanoyl-ACP + H+ + Malonyl-[acyl-carrier protein] -> 12-methyl-3-oxo-tetra-decanoyl-ACP + acyl carrier protein + CO2  (cytosol)
   Genes: (CLO1100_RS14115 or CLO1100_RS08510) and (CLO1100_RS04185 or CLO1100_RS08490)

15. 12-methyl-3-oxo-tetra-decanoyl-ACPNADP+ oxidoreductase, EC 1.1.1.100
   12-methyl-3-oxo-tetra-decanoyl-ACP + H+ + NADPH <-> 12-methyl-3-hydroxy-tetra-decanoyl-ACP + NADP+  (cytosol)
   Genes: CLO1100_RS08225 or CLO1100_RS13565 or CLO1100_RS08500 or CLO1100_RS12025 or CLO1100_RS14145

16. 12-methyl-3-hydroxy-tetra-decanoyl-ACP hydro-lyase, EC 4.2.1.59
   12-methyl-3-hydroxy-tetra-decanoyl-ACP -> 12-methyl-trans-tetra-dec-2-enoyl-ACP + H2O  (cytosol)

17. 12-methyl-trans-tetra-dec-2-enoyl-ACPNAD+ oxidoreductase (A-specific), EC 1.3.1.9
   12-methyl-trans-tetra-dec-2-enoyl-ACP + H+ + NADH -> 12-methyl-tetra-decanoyl-ACP + NAD+  (cytosol)

18. 12-methyl-tetra-decanoyl-ACPmalonyl-[acyl-carrier-protein] C-acyltransferase (decarboxylating), EC 2.3.1.41
   12-methyl-tetra-decanoyl-ACP + H+ + Malonyl-[acyl-carrier protein] -> 14-methyl-3-oxo-hexa-decanoyl-ACP + acyl carrier protein + CO2  (cytosol)
   Genes: (CLO1100_RS14115 or CLO1100_RS08510) and (CLO1100_RS08490 or CLO1100_RS04185)

19. 14-methyl-3-oxo-hexa-decanoyl-ACPNADP+ oxidoreductase, EC 1.1.1.100
   14-methyl-3-oxo-hexa-decanoyl-ACP + H+ + NADPH <-> 14-methyl-3-hydroxy-hexa-decanoyl-ACP + NADP+  (cytosol)
   Genes: CLO1100_RS08225 or CLO1100_RS13565 or CLO1100_RS08500 or CLO1100_RS12025 or CLO1100_RS14145

20. 14-methyl-3-hydroxy-hexa-decanoyl-ACP hydro-lyase, EC 4.2.1.59
   14-methyl-3-hydroxy-hexa-decanoyl-ACP -> 14-methyl-trans-hexa-dec-2-enoyl-ACP + H2O  (cytosol)

21. 14mtpalm2eACP[c][e]:nad[c]P+ oxidoreductase (A-specific), EC 1.3.1.10
   14-methyl-trans-hexa-dec-2-enoyl-ACP + H+ + NADPH -> 14-methyl-hexa-decanoyl-ACP + NADP+  (cytosol)

22. Fatty-acyl-ACP synthase (n-C14:0ACP), reversed
   acyl carrier protein + CO2 + H2O + Myristoyl-ACP (n-C14:0ACP) + 2 NADP+ -> Dodecanoyl-ACP (n-C12:0ACP) + 3 H+ + Malonyl-[acyl-carrier protein] + 2 NADPH  (cytosol)

23. 3-oxoacyl-[acyl-carrier-protein] synthase (n-C14:0), EC 2.3.1.41
   Dodecanoyl-ACP (n-C12:0ACP) + H+ + Malonyl-[acyl-carrier protein] -> 3-Oxotetradecanoyl-[acyl-carrier protein] + acyl carrier protein + CO2  (cytosol)
   Genes: (CLO1100_RS08490 or CLO1100_RS04185) and (CLO1100_RS14115 or CLO1100_RS08510)

24. 3-oxoacyl-[acyl-carrier-protein] reductase (n-C14:0), EC 1.1.1.100
   3-Oxotetradecanoyl-[acyl-carrier protein] + H+ + NADPH <-> (R)-3-Hydroxytetradecanoyl-[acyl-carrier protein] + NADP+  (cytosol)
   Genes: CLO1100_RS14145 or CLO1100_RS12025 or CLO1100_RS08500 or CLO1100_RS13565 or CLO1100_RS08225

25. 3-oxoacyl-[acyl-carrier-protein] synthase (n-C10:0), EC 2.3.1.41
   H+ + Malonyl-[acyl-carrier protein] + Octanoyl-ACP (n-C8:0ACP) -> 3-Oxodecanoyl-[acyl-carrier protein] + acyl carrier protein + CO2  (cytosol)
   Genes: (CLO1100_RS08490 or CLO1100_RS04185) and (CLO1100_RS08510 or CLO1100_RS14115)

26. 3-oxoacyl-[acyl-carrier-protein] reductase (n-C10:0), EC 1.1.1.100
   3-Oxodecanoyl-[acyl-carrier protein] + H+ + NADPH <-> (R)-3-Hydroxydecanoyl-[acyl-carrier protein] + NADP+  (cytosol)
   Genes: CLO1100_RS08225 or CLO1100_RS13565 or CLO1100_RS12025 or CLO1100_RS08500 or CLO1100_RS14145

27. 10-methyl-undecanoyl-ACPmalonyl-[acyl-carrier-protein] C-acyltransferase (decarboxylating), EC 2.3.1.41
   10-methyl-undecanoyl-ACP + H+ + Malonyl-[acyl-carrier protein] -> 12-methyl-3-oxo-tridecanoyl-ACP + acyl carrier protein + CO2  (cytosol)
   Genes: (CLO1100_RS14115 or CLO1100_RS08510) and (CLO1100_RS08490 or CLO1100_RS04185)

28. 12-methyl-3-oxo-tridecanoyl-ACPNADP+ oxidoreductase, EC 1.1.1.100
   12-methyl-3-oxo-tridecanoyl-ACP + H+ + NADPH <-> 12-methyl-3-hydroxy-tridecanoyl-ACP + NADP+  (cytosol)
   Genes: CLO1100_RS14145 or CLO1100_RS12025 or CLO1100_RS08500 or CLO1100_RS13565 or CLO1100_RS08225

29. 11-methyl-dodecanoyl-ACPmalonyl-[acyl-carrier-protein] C-acyltransferase (decarboxylating), EC 2.3.1.41
   11-methyl-dodecanoyl-ACP + H+ + Malonyl-[acyl-carrier protein] -> 13-methyl-3-oxo-tetra-decanoyl-ACP + acyl carrier protein + CO2  (cytosol)
   Genes: (CLO1100_RS08490 or CLO1100_RS04185) and (CLO1100_RS14115 or CLO1100_RS08510)

30. 13-methyl-3-oxo-tetra-decanoyl-ACPNADP+ oxidoreductase, EC 1.1.1.100
   13-methyl-3-oxo-tetra-decanoyl-ACP + H+ + NADPH <-> 13-methyl-3-hydroxy-tetra-decanoyl-ACP + NADP+  (cytosol)
   Genes: CLO1100_RS08500 or CLO1100_RS12025 or CLO1100_RS14145 or CLO1100_RS08225 or CLO1100_RS13565

31. 13-methyl-3-hydroxy-tetra-decanoyl-ACP hydro-lyase, EC 4.2.1.59
   13-methyl-3-hydroxy-tetra-decanoyl-ACP -> 13-methyl-trans-tetra-dec-2-enoyl-ACP + H2O  (cytosol)

32. 13-methyl-trans-tetra-dec-2-enoyl-ACPNAD+ oxidoreductase (A-specific), EC 1.3.1.9
   13-methyl-trans-tetra-dec-2-enoyl-ACP + H+ + NADH -> 13-methyl-tetra-decanoyl-ACP + NAD+  (cytosol)

33. 13-methyl-tetra-decanoyl-ACPmalonyl-[acyl-carrier-protein] C-acyltransferase (decarboxylating), EC 2.3.1.41
   13-methyl-tetra-decanoyl-ACP + H+ + Malonyl-[acyl-carrier protein] -> 15-methyl-3-oxo-hexa-decanoyl-ACP + acyl carrier protein + CO2  (cytosol)
   Genes: (CLO1100_RS08510 or CLO1100_RS14115) and (CLO1100_RS08490 or CLO1100_RS04185)

34. 15-methyl-3-oxo-hexa-decanoyl-ACPNADP+ oxidoreductase, EC 1.1.1.100
   15-methyl-3-oxo-hexa-decanoyl-ACP + H+ + NADPH <-> 15-methyl-3-hydroxy-hexa-decanoyl-ACP + NADP+  (cytosol)
   Genes: CLO1100_RS08500 or CLO1100_RS12025 or CLO1100_RS14145 or CLO1100_RS08225 or CLO1100_RS13565

35. 15-methyl-3-hydroxy-hexa-decanoyl-ACP hydro-lyase, EC 4.2.1.59
   15-methyl-3-hydroxy-hexa-decanoyl-ACP -> 15-methyl-trans-hexa-dec-2-enoyl-ACP + H2O  (cytosol)

36. 15mtpalm2eACP[c][e]:nad[c]P+ oxidoreductase (A-specific), EC 1.3.1.10
   15-methyl-trans-hexa-dec-2-enoyl-ACP + H+ + NADPH -> 15-methyl-hexa-decanoyl-ACP + NADP+  (cytosol)

37. 3-oxoacyl-[acyl-carrier-protein] synthase (n-C12:0), EC 2.3.1.41
   Decanoyl-ACP (n-C10:0ACP) + H+ + Malonyl-[acyl-carrier protein] -> 3-Oxododecanoyl-[acyl-carrier protein] + acyl carrier protein + CO2  (cytosol)
   Genes: (CLO1100_RS14115 or CLO1100_RS08510) and (CLO1100_RS04185 or CLO1100_RS08490)

38. 3-oxoacyl-[acyl-carrier-protein] reductase (n-C12:0), EC 1.1.1.100
   3-Oxododecanoyl-[acyl-carrier protein] + H+ + NADPH <-> (R)-3-Hydroxydodecanoyl-[acyl-carrier protein] + NADP+  (cytosol)
   Genes: CLO1100_RS14145 or CLO1100_RS08500 or CLO1100_RS12025 or CLO1100_RS13565 or CLO1100_RS08225

39. 12-methyl-tridecanoyl-ACPmalonyl-[acyl-carrier-protein] C-acyltransferase (decarboxylating), EC 2.3.1.41
   12-methyl-tridecanoyl-ACP + H+ + Malonyl-[acyl-carrier protein] -> 14-methyl-3-oxo-pentadecanoyl-ACP + acyl carrier protein + CO2  (cytosol)
   Genes: (CLO1100_RS08490 or CLO1100_RS04185) and (CLO1100_RS08510 or CLO1100_RS14115)

40. 14-methyl-3-oxo-pentadecanoyl-ACPNADP+ oxidoreductase, EC 1.1.1.100
   14-methyl-3-oxo-pentadecanoyl-ACP + H+ + NADPH <-> 14-methyl-3-hydroxy-pentadecanoyl-ACP + NADP+  (cytosol)
   Genes: CLO1100_RS14145 or CLO1100_RS08500 or CLO1100_RS12025 or CLO1100_RS13565 or CLO1100_RS08225

41. 3-oxoacyl-[acyl-carrier-protein] synthase (n-C16:0), EC 2.3.1.41
   H+ + Malonyl-[acyl-carrier protein] + Myristoyl-ACP (n-C14:0ACP) -> 3-Oxohexadecanoyl-[acyl-carrier protein] + acyl carrier protein + CO2  (cytosol)
   Genes: (CLO1100_RS04185 or CLO1100_RS08490) and (CLO1100_RS14115 or CLO1100_RS08510)

42. 3-oxoacyl-[acyl-carrier-protein] reductase (n-C16:0), EC 1.1.1.100
   3-Oxohexadecanoyl-[acyl-carrier protein] + H+ + NADPH <-> R-3-hydroxypalmitoyl-[acyl-carrier protein] + NADP+  (cytosol)
   Genes: CLO1100_RS08500 or CLO1100_RS12025 or CLO1100_RS14145 or CLO1100_RS08225 or CLO1100_RS13565

43. 3-oxoacyl-[acyl-carrier-protein] synthase (n-C18:0), EC 2.3.1.41
   H+ + Malonyl-[acyl-carrier protein] + Palmitoyl-ACP (n-C16:0ACP) -> 3-Oxooctadecanoyl-[acyl-carrier protein] + acyl carrier protein + CO2  (cytosol)
   Genes: (CLO1100_RS08510 or CLO1100_RS14115) and (CLO1100_RS08490 or CLO1100_RS04185)

44. 3-oxoacyl-[acyl-carrier-protein] reductase (n-C18:0), EC 1.1.1.100
   3-Oxooctadecanoyl-[acyl-carrier protein] + H+ + NADPH <-> (R)-3-Hydroxyoctadecanoyl-[acyl-carrier protein] + NADP+  (cytosol)
   Genes: CLO1100_RS13565 or CLO1100_RS08225 or CLO1100_RS14145 or CLO1100_RS12025 or CLO1100_RS08500

45. 2-methylpropionyl-ACPmalonyl-[acyl-carrier-protein] C-acyltransferase (decarboxylating), EC 2.3.1.41
   2-methylpropionyl-ACP,isobutyryl-ACP + H+ + Malonyl-[acyl-carrier protein] -> 4-methyl-3-oxo-pentanoyl-ACP + acyl carrier protein + CO2  (cytosol)
   Genes: (CLO1100_RS14115 or CLO1100_RS08510) and (CLO1100_RS04185 or CLO1100_RS08490)

46. 4-methyl-3-oxo-pentanoyl-ACPNADP+ oxidoreductase, EC 1.1.1.100
   4-methyl-3-oxo-pentanoyl-ACP + H+ + NADPH <-> 4-methyl-3-hydroxy-pentanoyl-ACP + NADP+  (cytosol)
   Genes: CLO1100_RS14145 or CLO1100_RS08500 or CLO1100_RS12025 or CLO1100_RS13565 or CLO1100_RS08225

47. 3-methylbutanoyl-ACPmalonyl-[acyl-carrier-protein] C-acyltransferase (decarboxylating), EC 2.3.1.41
   3-methylbutanoyl-ACP,isovaleryl-ACP + H+ + Malonyl-[acyl-carrier protein] -> 5-methyl-3-oxo-hexanoyl-ACP + acyl carrier protein + CO2  (cytosol)
   Genes: (CLO1100_RS08510 or CLO1100_RS14115) and (CLO1100_RS04185 or CLO1100_RS08490)

48. 5-methyl-3-oxo-hexanoyl-ACPNADP+ oxidoreductase, EC 1.1.1.100
   5-methyl-3-oxo-hexanoyl-ACP + H+ + NADPH <-> 5-methyl-3-hydroxy-hexanoyl-ACP + NADP+  (cytosol)
   Genes: CLO1100_RS12025 or CLO1100_RS08500 or CLO1100_RS14145 or CLO1100_RS08225 or CLO1100_RS13565

49. 5-methyl-3-hydroxy-hexanoyl-ACP hydro-lyase, EC 4.2.1.59
   5-methyl-3-hydroxy-hexanoyl-ACP -> 5-methyl-trans-hex-2-enoyl-ACP + H2O  (cytosol)

50. 5mthex2eACP[c][e]:nad[c]P+ oxidoreductase (A-specific), EC 1.3.1.10
   5-methyl-trans-hex-2-enoyl-ACP + H+ + NADPH -> 5-methyl-hexanoyl-ACP + NADP+  (cytosol)

51. 5-methyl-hexanoyl-ACPmalonyl-[acyl-carrier-protein] C-acyltransferase (decarboxylating), EC 2.3.1.41
   5-methyl-hexanoyl-ACP + H+ + Malonyl-[acyl-carrier protein] -> 7-methyl-3-oxo-octanoyl-ACP + acyl carrier protein + CO2  (cytosol)
   Genes: (CLO1100_RS08490 or CLO1100_RS04185) and (CLO1100_RS14115 or CLO1100_RS08510)

52. 7-methyl-3-oxo-octanoyl-ACPNADP+ oxidoreductase, EC 1.1.1.100
   7-methyl-3-oxo-octanoyl-ACP + H+ + NADPH <-> 7-methyl-3-hydroxy-octanoyl-ACP + NADP+  (cytosol)
   Genes: CLO1100_RS14145 or CLO1100_RS08500 or CLO1100_RS12025 or CLO1100_RS13565 or CLO1100_RS08225

53. 7-methyl-3-hydroxy-octanoyl-ACP hydro-lyase, EC 4.2.1.59
   7-methyl-3-hydroxy-octanoyl-ACP -> 7-methyl-trans-oct-2-enoyl-ACP + H2O  (cytosol)

54. 7mtoct2eACP[c][e]:nad[c]P+ oxidoreductase (A-specific), EC 1.3.1.10
   7-methyl-trans-oct-2-enoyl-ACP + H+ + NADPH -> 7-methyl-octanoyl-ACP + NADP+  (cytosol)

55. 7-methyl-octanoyl-ACPmalonyl-[acyl-carrier-protein] C-acyltransferase (decarboxylating), EC 2.3.1.41
   7-methyl-octanoyl-ACP + H+ + Malonyl-[acyl-carrier protein] -> 9-methyl-3-oxo-decanoyl-ACP + acyl carrier protein + CO2  (cytosol)
   Genes: (CLO1100_RS04185 or CLO1100_RS08490) and (CLO1100_RS08510 or CLO1100_RS14115)

56. 9-methyl-3-oxo-decanoyl-ACPNADP+ oxidoreductase, EC 1.1.1.100
   9-methyl-3-oxo-decanoyl-ACP + H+ + NADPH <-> 9-methyl-3-hydroxy-decanoyl-ACP + NADP+  (cytosol)
   Genes: CLO1100_RS08500 or CLO1100_RS12025 or CLO1100_RS14145 or CLO1100_RS08225 or CLO1100_RS13565

57. 9-methyl-3-hydroxy-decanoyl-ACP hydro-lyase, EC 4.2.1.59
   9-methyl-3-hydroxy-decanoyl-ACP -> 9-methyl-trans-dec-2-enoyl-ACP + H2O  (cytosol)

58. 9-methyl-trans-dec-2-enoyl-ACPNAD+ oxidoreductase (A-specific), EC 1.3.1.9
   9-methyl-trans-dec-2-enoyl-ACP + H+ + NADH -> 9-methyl-decanoyl-ACP + NAD+  (cytosol)

59. 9-methyl-decanoyl-ACPmalonyl-[acyl-carrier-protein] C-acyltransferase (decarboxylating), EC 2.3.1.41
   9-methyl-decanoyl-ACP + H+ + Malonyl-[acyl-carrier protein] -> 11-methyl-3-oxo-dodecanoyl-ACP + acyl carrier protein + CO2  (cytosol)
   Genes: (CLO1100_RS04185 or CLO1100_RS08490) and (CLO1100_RS08510 or CLO1100_RS14115)

60. 11-methyl-3-oxo-dodecanoyl-ACPNADP+ oxidoreductase, EC 1.1.1.100
   11-methyl-3-oxo-dodecanoyl-ACP + H+ + NADPH <-> 11-methyl-3-hydroxy-dodecanoyl-ACP + NADP+  (cytosol)
   Genes: CLO1100_RS08225 or CLO1100_RS13565 or CLO1100_RS08500 or CLO1100_RS12025 or CLO1100_RS14145

61. 11-methyl-3-hydroxy-dodecanoyl-ACP hydro-lyase, EC 4.2.1.59
   11-methyl-3-hydroxy-dodecanoyl-ACP -> 11-methyl-trans-dodec-2-enoyl-ACP + H2O  (cytosol)

62. 11-methyl-trans-dodec-2-enoyl-ACPNAD+ oxidoreductase (A-specific), EC 1.3.1.9
   11-methyl-trans-dodec-2-enoyl-ACP + H+ + NADH -> 11-methyl-dodecanoyl-ACP + NAD+  (cytosol)

63. 4-methyl-3-oxo-hexanoyl-ACPmalonyl-[acyl-carrier-protein] C-acyltransferase (decarboxylating), EC 2.3.1.41
   2-methylbutanoyl-ACP,2-methylbutyryl-ACP + H+ + Malonyl-[acyl-carrier protein] -> 4-methyl-3-oxo-hexanoyl-ACP + acyl carrier protein + CO2  (cytosol)
   Genes: (CLO1100_RS08490 or CLO1100_RS04185) and (CLO1100_RS08510 or CLO1100_RS14115)

64. 4-methyl-3-oxo-hexanoyl-ACPNADP+ oxidoreductase, EC 1.1.1.100
   4-methyl-3-oxo-hexanoyl-ACP + H+ + NADPH <-> 4-methyl-3-hydroxy-hexanoyl-ACP + NADP+  (cytosol)
   Genes: CLO1100_RS14145 or CLO1100_RS12025 or CLO1100_RS08500 or CLO1100_RS13565 or CLO1100_RS08225

65. 4-methyl-3-hydroxy-hexanoyl-ACP hydro-lyase, EC 4.2.1.59
   4-methyl-3-hydroxy-hexanoyl-ACP -> 4-methyl-trans-hex-2-enoyl-ACP + H2O  (cytosol)

66. 4mthex2eACP[c][e]:nad[c]P+ oxidoreductase (A-specific), EC 1.3.1.10
   4-methyl-trans-hex-2-enoyl-ACP + H+ + NADPH -> 4-methyl-hexanoyl-ACP + NADP+  (cytosol)

67. 4-methyl-hexanoyl-ACPmalonyl-[acyl-carrier-protein] C-acyltransferase (decarboxylating), EC 2.3.1.41
   4-methyl-hexanoyl-ACP + H+ + Malonyl-[acyl-carrier protein] -> 6-methyl-3-oxo-octanoyl-ACP + acyl carrier protein + CO2  (cytosol)
   Genes: (CLO1100_RS08490 or CLO1100_RS04185) and (CLO1100_RS08510 or CLO1100_RS14115)

68. 6-methyl-3-oxo-octanoyl-ACPNADP+ oxidoreductase, EC 1.1.1.100
   6-methyl-3-oxo-octanoyl-ACP + H+ + NADPH <-> 6-methyl-3-hydroxy-octanoyl-ACP + NADP+  (cytosol)
   Genes: CLO1100_RS14145 or CLO1100_RS12025 or CLO1100_RS08500 or CLO1100_RS13565 or CLO1100_RS08225

69. 6-methyl-3-hydroxy-octanoyl-ACP hydro-lyase, EC 4.2.1.59
   6-methyl-3-hydroxy-octanoyl-ACP -> 6-methyl-trans-oct-2-enoyl-ACP + H2O  (cytosol)

70. 6-methyl-trans-oct-2-enoyl-ACPNAD+ oxidoreductase (A-specific), EC 1.3.1.9
   6-methyl-trans-oct-2-enoyl-ACP + H+ + NADH -> 6-methyl-octanoyl-ACP + NAD+  (cytosol)

71. 6-methyl-octanoyl-ACPmalonyl-[acyl-carrier-protein] C-acyltransferase (decarboxylating), EC 2.3.1.41
   6-methyl-octanoyl-ACP + H+ + Malonyl-[acyl-carrier protein] -> 8-methyl-3-oxo-decanoyl-ACP + acyl carrier protein + CO2  (cytosol)
   Genes: (CLO1100_RS04185 or CLO1100_RS08490) and (CLO1100_RS14115 or CLO1100_RS08510)

72. 8-methyl-3-oxo-decanoyl-ACPNADP+ oxidoreductase, EC 1.1.1.100
   8-methyl-3-oxo-decanoyl-ACP + H+ + NADPH <-> 8-methyl-3-hydroxy-decanoyl-ACP + NADP+  (cytosol)
   Genes: CLO1100_RS12025 or CLO1100_RS08500 or CLO1100_RS14145 or CLO1100_RS08225 or CLO1100_RS13565

73. 8-methyl-3-hydroxy-decanoyl-ACP hydro-lyase, EC 4.2.1.59
   8-methyl-3-hydroxy-decanoyl-ACP -> 8-methyl-trans-dec-2-enoyl-ACP + H2O  (cytosol)

74. 8-methyl-trans-dec-2-enoyl-ACPNAD+ oxidoreductase (A-specific), EC 1.3.1.9
   8-methyl-trans-dec-2-enoyl-ACP + H+ + NADH -> 8-methyl-decanoyl-ACP + NAD+  (cytosol)

75. 8-methyl-decanoyl-ACPmalonyl-[acyl-carrier-protein] C-acyltransferase (decarboxylating), EC 2.3.1.41
   8-methyl-decanoyl-ACP + H+ + Malonyl-[acyl-carrier protein] -> 10-methyl-3-oxo-dodecanoyl-ACP + acyl carrier protein + CO2  (cytosol)
   Genes: (CLO1100_RS14115 or CLO1100_RS08510) and (CLO1100_RS08490 or CLO1100_RS04185)

76. 10-methyl-3-oxo-dodecanoyl-ACPNADP+ oxidoreductase, EC 1.1.1.100
   10-methyl-3-oxo-dodecanoyl-ACP + H+ + NADPH <-> 10-methyl-3-hydroxy-dodecanoyl-ACP + NADP+  (cytosol)
   Genes: CLO1100_RS13565 or CLO1100_RS08225 or CLO1100_RS14145 or CLO1100_RS08500 or CLO1100_RS12025

77. 4-methyl-pentanoyl-ACPmalonyl-[acyl-carrier-protein] C-acyltransferase (decarboxylating), EC 2.3.1.41
   4-methyl-pentanoyl-ACP + H+ + Malonyl-[acyl-carrier protein] -> 6-methyl-3-oxo-heptanoyl-ACP + acyl carrier protein + CO2  (cytosol)
   Genes: (CLO1100_RS14115 or CLO1100_RS08510) and (CLO1100_RS04185 or CLO1100_RS08490)

78. 6-methyl-3-oxo-heptanoyl-ACPNADP+ oxidoreductase, EC 1.1.1.100
   6-methyl-3-oxo-heptanoyl-ACP + H+ + NADPH <-> 6-methyl-3-hydroxy-heptanoyl-ACP + NADP+  (cytosol)
   Genes: CLO1100_RS08500 or CLO1100_RS12025 or CLO1100_RS14145 or CLO1100_RS08225 or CLO1100_RS13565

79. 3-oxoacyl-[acyl-carrier-protein] synthase (n-C6:0), EC 2.3.1.41
   Butyryl-ACP (n-C4:0ACP) + H+ + Malonyl-[acyl-carrier protein] -> 3-Oxohexanoyl-[acyl-carrier protein] + acyl carrier protein + CO2  (cytosol)
   Genes: (CLO1100_RS14115 or CLO1100_RS08510) and (CLO1100_RS04185 or CLO1100_RS08490)

80. 3-oxoacyl-[acyl-carrier-protein] reductase (n-C6:0), EC 1.1.1.100
   3-Oxohexanoyl-[acyl-carrier protein] + H+ + NADPH <-> (R)-3-Hydroxyhexanoyl-[acyl-carrier protein] + NADP+  (cytosol)
   Genes: CLO1100_RS14145 or CLO1100_RS12025 or CLO1100_RS08500 or CLO1100_RS13565 or CLO1100_RS08225

81. 6-methyl-heptanoyl-ACPmalonyl-[acyl-carrier-protein] C-acyltransferase (decarboxylating), EC 2.3.1.41
   6-methyl-heptanoyl-ACP + H+ + Malonyl-[acyl-carrier protein] -> 8-methyl-3-oxo-nonanoyl-ACP + acyl carrier protein + CO2  (cytosol)
   Genes: (CLO1100_RS08510 or CLO1100_RS14115) and (CLO1100_RS04185 or CLO1100_RS08490)

82. 8-methyl-3-oxo-nonanoyl-ACPNADP+ oxidoreductase, EC 1.1.1.100
   8-methyl-3-oxo-nonanoyl-ACP + H+ + NADPH <-> 8-methyl-3-hydroxy-nonanoyl-ACP + NADP+  (cytosol)
   Genes: CLO1100_RS13565 or CLO1100_RS08225 or CLO1100_RS14145 or CLO1100_RS12025 or CLO1100_RS08500

83. 3-oxoacyl-[acyl-carrier-protein] synthase (n-C8:0), EC 2.3.1.41
   H+ + Hexanoyl-ACP (n-C6:0ACP) + Malonyl-[acyl-carrier protein] -> 3-Oxooctanoyl-[acyl-carrier protein] + acyl carrier protein + CO2  (cytosol)
   Genes: (CLO1100_RS14115 or CLO1100_RS08510) and (CLO1100_RS04185 or CLO1100_RS08490)

84. 3-oxoacyl-[acyl-carrier-protein] reductase (n-C8:0), EC 1.1.1.100
   3-Oxooctanoyl-[acyl-carrier protein] + H+ + NADPH <-> (R)-3-Hydroxyoctanoyl-[acyl-carrier protein] + NADP+  (cytosol)
   Genes: CLO1100_RS08225 or CLO1100_RS13565 or CLO1100_RS08500 or CLO1100_RS12025 or CLO1100_RS14145

85. 8-methyl-nonanoyl-ACPmalonyl-[acyl-carrier-protein] C-acyltransferase (decarboxylating), EC 2.3.1.41
   8-methyl-nonanoyl-ACP + H+ + Malonyl-[acyl-carrier protein] -> 10-methyl-3-oxo-undecanoyl-ACP + acyl carrier protein + CO2  (cytosol)
   Genes: (CLO1100_RS04185 or CLO1100_RS08490) and (CLO1100_RS08510 or CLO1100_RS14115)

86. 10-methyl-3-oxo-undecanoyl-ACPNADP+ oxidoreductase, EC 1.1.1.100
   10-methyl-3-oxo-undecanoyl-ACP + H+ + NADPH <-> 10-methyl-3-hydroxy-undecanoyl-ACP + NADP+  (cytosol)
   Genes: CLO1100_RS08225 or CLO1100_RS13565 or CLO1100_RS12025 or CLO1100_RS08500 or CLO1100_RS14145

87. beta-ketoacyl-ACP synthase, EC 2.3.1.41
   Acetyl-ACP + H+ + Malonyl-[acyl-carrier protein] -> acyl carrier protein + Acetoacetyl-ACP + CO2  (cytosol)
   Genes: (CLO1100_RS08510 or CLO1100_RS14115) and (CLO1100_RS04185 or CLO1100_RS08490)

88. 3-oxoacyl-[acyl-carrier-protein] reductase (n-C4:0), EC 1.1.1.100
   Acetoacetyl-ACP + H+ + NADPH <-> (3R)-3-Hydroxyacyl-[acyl-carrier protein] + NADP+  (cytosol)
   Genes: CLO1100_RS08500 or CLO1100_RS12025 or CLO1100_RS14145 or CLO1100_RS08225 or CLO1100_RS13565

Subsystem: Fatty acid synthesis